Cardiolipin Biosynthesis CL(15:0/i-16:0/a-21:0/i-21:0) (SMP0636159)

Organism: Rattus norvegicus
Category: Metabolite Pathway / Metabolic
Propagated by homology from SMP0205267

Description
Cardiolipin (CL) is an important component of the inner mitochondrial membrane where it constitutes about 20% of the total lipid composition. It is essential for the optimal function of numerous enzymes that are involved in mitochondrial energy metabolism (Wikipedia). Cardiolipin biosynthesis occurs mainly in the mitochondria, but there also exists an alternative synthesis route for CDP-diacylglycerol that takes place in the endoplasmic reticulum. This second route may supplement this pathway. All membrane-localized enzymes are coloured dark green in the image. First, dihydroxyacetone phosphate (or glycerone phosphate) from glycolysis is used by the cytosolic enzyme glycerol-3-phosphate dehydrogenase [NAD(+)] to synthesize sn-glycerol 3-phosphate. Second, the mitochondrial outer membrane enzyme glycerol-3-phosphate acyltransferase esterifies an acyl-group to the sn-1 position of sn-glycerol 3-phosphate to form 1-acyl-sn-glycerol 3-phosphate (lysophosphatidic acid or LPA). Third, the enzyme 1-acyl-sn-glycerol-3-phosphate acyltransferase converts LPA into phosphatidic acid (PA or 1,2-diacyl-sn-glycerol 3-phosphate) by esterifying an acyl-group to the sn-2 position of the glycerol backbone. PA is then transferred to the inner mitochondrial membrane to continue cardiolipin synthesis. Fourth, magnesium-dependent phosphatidate cytidylyltransferase catalyzes the conversion of PA into CDP-diacylglycerol. Fifth, CDP-diacylglycerol--glycerol-3-phosphate 3-phosphatidyltransferase synthesizes phosphatidylglycerophosphate (PGP). Sixth, phosphatidylglycerophosphatase and protein-tyrosine phosphatase dephosphorylates PGP to form phosphatidylglycerol (PG). Last, cardiolipin synthase catalyzes the synthesis of cardiolipin by transferring a phosphatidyl group from a second CDP-diacylglycerol to PG. It requires a divalent metal cation cofactor.

References
PMID 15057822, PMID 22673903, PMID 15489334, PMID 15632090